# De Novo Triacylglycerol Biosynthesis TG(8:0/a-21:0/i-15:0) (SMP0106560, PW107601)

Organism: Rattus norvegicus
Category: Metabolic

## Description
A triglyceride (TG, triacylglycerol, TAG, or triacylglyceride) is an ester derived from glycerol and three fatty acids. Triglycerides are the main constituents of body fat in humans and other animals, as well as vegetable fat. They are also present in the blood to enable the bidirectional transference of adipose fat and blood glucose from the liver, and are a major component of human skin oils (Wikipedia). De novo biosynthesis of triglycerides is also known as the phosphatidic acid pathway, and it is mainly associated with the liver and adipose tissue. All membrane-localized enzymes are coloured dark green in the image. First, dihydroxyacetone phosphate (or glycerone phosphate) from glycolysis is used by the cytosolic enzyme glycerol-3-phosphate dehydrogenase [NAD(+)] to synthesize sn-glycerol 3-phosphate. Second, the mitochondrial outer membrane enzyme glycerol-3-phosphate acyltransferase esterifies an acyl-group to the sn-1 position of sn-glycerol 3-phosphate to form 1-acyl-sn-glycerol 3-phosphate (lysophosphatidic acid or LPA). The next three steps are localized to the endoplasmic reticulum membrane. The enzyme 1-acyl-sn-glycerol-3-phosphate acyltransferase converts LPA into phosphatidic acid (1,2-diacyl-sn-glycerol 3-phosphate) by esterifying an acyl-group to the sn-2 position of the glycerol backbone. Next, magnesium-dependent phosphatidate phosphatase catalyzes the conversion of phosphatidic acid into diacylglycerol. Last, the enzyme diacylglycerol O-acyltransferase synthesizes triacylglycerol from diacylglycerol and a fatty acyl-CoA.

## Reactions
1. NADH + Dihydroxyacetone phosphate + Hydrogen Ion => NAD + Glycerol 3-phosphate; enzyme: Glycerol-3-phosphate dehydrogenase [NAD(+)], cytoplasmic (Gpd1l)
2. Octanoyl-CoA + Glycerol 3-phosphate => Coenzyme A + LPA(8:0/0:0); enzyme: Glycerol-3-phosphate acyltransferase 2, mitochondrial (Gpat2)
3. Transport: LPA(8:0/0:0) [Mitochondrial Outer Membrane] => LPA(8:0/0:0) [Endoplasmic Reticulum Membrane]
4. LPA(8:0/0:0) + Anteisoheneicosanoyl-CoA => Coenzyme A + PA(8:0/a-21:0); enzyme: 1-acylglycerol-3-phosphate O-acyltransferase 1
5. Water + PA(8:0/a-21:0) => DG(8:0/a-21:0/0:0) + Phosphate; enzyme: Lipin 2
6. DG(8:0/a-21:0/0:0) + Isopentadecanoyl-CoA => Coenzyme A + TG(8:0/a-21:0/i-15:0); enzyme: Diacylglycerol O-acyltransferase (Dgat1)

## Linked pathways
Glycolysis via Dihydroxyacetone phosphate

## Proteins
Glycerol-3-phosphate dehydrogenase [NAD(+)] (Gpd1l, D3ZAP9); Glycerol-3-phosphate acyltransferase 2, mitochondrial (Gpat2, D3ZI76); 1-acylglycerol-3-phosphate O-acyltransferase 1; Lipin 2; Diacylglycerol O-acyltransferase 1 (Dgat1, Q9ERM3)

## Metabolites
Anteisoheneicosanoyl-CoA; Coenzyme A; DG(8:0/a-21:0/0:0); Dihydroxyacetone phosphate; Glycerol 3-phosphate; Hydrogen Ion; Isopentadecanoyl-CoA; LPA(8:0/0:0); NAD; NADH; Octanoyl-CoA; PA(8:0/a-21:0); Phosphate; TG(8:0/a-21:0/i-15:0); Water